guanosine deoxyribonucleotides de novo biosynthesis I in an organism or community that the file does not name
Subsystem of filtered-Reactions.tbl (DriesClose/Validation-PaRMMoSaHN), a genome-scale metabolic model of an organism or community that the file does not name. It holds 17 reactions and 2 genes.

1. ATP:2'-deoxy-5-hydroxymethylcytidine-5'-diphosphate phosphotransferase (rxn00107_c0), EC 2.7.4.6
   ATP + 2'-Deoxy-5-hydroxymethylcytidine-5'-diphosphate <=> ADP + 2'-Deoxy-5-hydroxymethylcytidine-5'-triphosphate  (cytosol)
   Genes: OCPOBL_24870
   KEGG R00139; MetaNetX MNXR106405

2. ATP:UDP phosphotransferase (rxn00117_c0), EC 2.7.4.6
   ATP + UDP <=> ADP + UTP  (cytosol)
   Genes: OCPOBL_24870
   KEGG R00156; MetaNetX MNXR101935

3. ATP:GDP phosphotransferase (rxn00237_c0), EC 2.7.4.6
   ATP + GDP <=> ADP + GTP  (cytosol)
   Genes: OCPOBL_24870
   KEGG R00330; MetaNetX MNXR96119

4. ATP:nucleoside-diphosphate phosphotransferase (rxn00238_c0), EC 2.7.4.6
   ATP + NDP <=> ADP + NTP  (cytosol)
   Genes: OCPOBL_24870
   KEGG R00331; MetaNetX MNXR106478

5. ATP:CDP phosphotransferase (rxn00409_c0), EC 2.7.4.6
   ATP + CDP <=> ADP + CTP  (cytosol)
   Genes: OCPOBL_24870
   KEGG R00570; MetaNetX MNXR101936

6. ATP:IDP phosphotransferase (rxn00515_c0), EC 2.7.4.6
   ATP + IDP <=> ADP + ITP  (cytosol)
   Genes: OCPOBL_24870
   KEGG R00722; MetaNetX MNXR101941

7. ATP:dTDP phosphotransferase (rxn01512_c0), EC 2.7.4.6
   ATP + dTDP <=> ADP + TTP  (cytosol)
   Genes: OCPOBL_24870
   KEGG R02093; MetaNetX MNXR101937

8. ATP:dIDP phosphotransferase (rxn02517_c0), EC 2.7.4.6
   ATP + dIDP <=> ADP + dITP  (cytosol)
   Genes: OCPOBL_24870
   KEGG R03530; MetaNetX MNXR101934

9. ATP:dADP phosphotransferase (rxn00839_c0), EC 2.7.4.6
   ATP + dADP <=> ADP + dATP  (cytosol)
   Genes: OCPOBL_24870
   KEGG R01137; MetaNetX MNXR101940

10. ATP:dGDP phosphotransferase (rxn01353_c0), EC 2.7.4.6
   ATP + dGDP <=> ADP + dGTP  (cytosol)
   Genes: OCPOBL_24870
   KEGG R01857; MetaNetX MNXR96118

11. ATP:dCDP phosphotransferase (rxn01673_c0), EC 2.7.4.6
   ATP + dCDP <=> ADP + dCTP  (cytosol)
   Genes: OCPOBL_24870
   KEGG R02326; MetaNetX MNXR101939

12. ATP:dUDP phosphotransferase (rxn01678_c0), EC 2.7.4.6
   ATP + dUDP <=> ADP + dUTP  (cytosol)
   Genes: OCPOBL_24870
   KEGG R02331; MetaNetX MNXR101938

13. 2'-Deoxyadenosine 5'-diphosphate:oxidized-thioredoxin 2'-oxidoreductase (rxn05231_c0), EC 1.17.4.1
   ADP + trdrd => H2O + dADP + trdox  (cytosol)
   Genes: OCPOBL_02510
   KEGG R02017; MetaNetX MNXR104060

14. 2'-Deoxyribonucleoside diphosphate:oxidized-thioredoxin 2'-oxidoreductase (rxn06641_c0), EC 1.17.4.1
   H2O + trdox + 2'-Deoxyribonucleoside diphosphate <=> trdrd + Ribonucleoside diphosphate  (cytosol)
   Genes: OCPOBL_02510
   KEGG R04294; MetaNetX MNXR108790

15. 2'-Deoxyguanosine 5'-diphosphate:oxidized-thioredoxin 2'-oxidoreductase (rxn05233_c0), EC 1.17.4.1
   GDP + trdrd => H2O + dGDP + trdox  (cytosol)
   Genes: OCPOBL_02510
   KEGG R02019; MetaNetX MNXR104062

16. 2'-Deoxyuridine 5'-diphosphate:oxidized-thioredoxin 2'-oxidoreductase (rxn06075_c0), EC 1.17.4.1
   UDP + trdrd => H2O + dUDP + trdox  (cytosol)
   Genes: OCPOBL_02510
   KEGG R02018; MetaNetX MNXR104066

17. 2'-Deoxycytidine diphosphate:oxidized-thioredoxin 2'-oxidoreductase (rxn06076_c0), EC 1.17.4.1
   CDP + trdrd => H2O + dCDP + trdox  (cytosol)
   Genes: OCPOBL_02510
   KEGG R02024; MetaNetX MNXR104064